UTI89 (PaulineGHG/aucomana): L-citrulline degradation
Organism: an organism or community that the file does not name
3 reactions and 10 genes.

1. carbamate kinase (RXN-14196)
   carbamate + ATP <=> carbamoyl phosphate + ADP  (cytosol)
   Genes: (UTI89_C0037) or (UTI89_C0549) or (UTI89_C4856) or (UTI89_C0036) or (UTI89_C3259) or (UTI89_C0352) or (UTI89_C4405)

2. ornithine carbamoyltransferase (ORNCARBAMTRANSFER-RXN)
   L-ornithine + carbamoyl phosphate <=> H+ + L-citrulline + phosphate  (cytosol)
   Genes: (UTI89_C4860) or (UTI89_C4855) or (UTI89_C4855 and UTI89_C4860) or (UTI89_C3255)

3. cyanase (RXN0-5222)
   2 H+ + carbamate => CO2 + ammonium  (cytosol)